Glutathione metabolism in Leuconostoc pseudomesenteroides 4882
Subsystem of AGORA2 Leuconostoc pseudomesenteroides 4882, a genome-scale metabolic model of Leuconostoc pseudomesenteroides 4882, version 2.01. It holds 4 reactions and 3 genes.
Reactions are grouped by the subsystem they have in other AGORA2 strains.

1. Alanyl Aminopeptidase (Cys-Gly), EC 3.4.11.1, 3.4.11.2, 3.4.11.23, 3.4.13.-, 3.4.13.18
   L-cysteinylglycine + H2O → L-cysteine + Glycine  (cytoplasm)
   Genes: Q5C_RS07685

2. Gamma-Glutamylcysteine Synthetase, EC 6.3.2.2
   ATP + L-cysteine + L-glutamate → ADP + gamma-L-Glutamyl-L-cysteine + H+ + phosphate  (cytoplasm)
   Genes: Q5C_RS08605

3. Gamma-glutamyltransferase, EC 2.3.2.2
   L-cysteinylglycine + L-glutamate → Reduced glutathione + H2O  (cytoplasm)

4. Glutathione Peroxidase, EC 1.11.1.9
   2 Reduced glutathione + Hydrogen peroxide → Oxidized glutathione + 2 H2O  (cytoplasm)
   Genes: Q5C_RS05910

Genes: Q5C_RS07685, Q5C_RS08605, Q5C_RS05910